A KEGG organism pathway
Organism: Streptococcus constellatus subsp. pharyngis C1050 (Prokaryotes > Bacteria > Bacilli > Streptococcus)
Projected from a reference pathway through KEGG orthologs, so not all of it need apply to this organism.

## Reactions
- D-Fructose 6-phosphate <=> D-Mannose 6-phosphate. D-Mannose 6-phosphate <=> D-Fructose 6-phosphate (R00772, EC 5.3.1.8). Catalysed by mannose-6-phosphate isomerase: manA (SCI_1586).
- D-Fructose => D-Fructose 6-phosphate. ATP + D-Fructose <=> ADP + D-Fructose 6-phosphate (R00760, EC 2.7.1.4). Catalysed by fructokinase: scrK (SCI_1597).
- D-Fructose 6-phosphate => D-Fructose 1,6-bisphosphate. ATP + D-Fructose 6-phosphate <=> ADP + D-Fructose 1,6-bisphosphate (R00756, EC 2.7.1.11). Catalysed by 6-phosphofructokinase 1: pfkA (SCI_0714).
- D-Fructose 1,6-bisphosphate => D-Fructose 6-phosphate. D-Fructose 1,6-bisphosphate + H2O <=> D-Fructose 6-phosphate + Orthophosphate (R00762, EC 3.1.3.11). Catalysed by fructose-1,6-bisphosphatase III: SCI_1070.
- D-Fructose 1,6-bisphosphate <=> D-Glyceraldehyde 3-phosphate. D-Fructose 1,6-bisphosphate <=> Glycerone phosphate + D-Glyceraldehyde 3-phosphate (R01068, EC 4.1.2.13). Catalysed by fructose-bisphosphate aldolase, class II: fba (SCI_0374).
- D-Glyceraldehyde 3-phosphate <=> Glycerone phosphate (R01015, EC 5.3.1.1). Catalysed by triosephosphate isomerase (TIM): tpiA (SCI_1346), SCI_1931.
- D-Fructose 1-phosphate <=> Glycerone phosphate + D-Glyceraldehyde (R02568, EC 4.1.2.13). Catalysed by fructose-bisphosphate aldolase, class II: fba.
- D-Fructose 1-phosphate => D-Fructose 1,6-bisphosphate. ATP + D-Fructose 1-phosphate <=> ADP + D-Fructose 1,6-bisphosphate (R13203, EC 2.7.1.56). Catalysed by 1-phosphofructokinase: fruB (SCI_0686).
- D-Fructose => D-Fructose 1-phosphate. Protein N(pi)-phospho-L-histidine + D-Fructose <=> Protein histidine + D-Fructose 1-phosphate (R03232, EC 2.7.1.202). Catalysed by fructose PTS system EIIBC or EIIC component: fruA (SCI_0687).
- D-Mannose => D-Mannose 6-phosphate. Protein N(pi)-phospho-L-histidine + D-Mannose <=> Protein histidine + D-Mannose 6-phosphate (R02630, EC 2.7.1.191). Catalysed by mannose PTS system EIIA component: SCI_0074; mannose PTS system EIIAB component: manL (SCI_0332); mannose PTS system EIIC component: SCI_0072, manM (SCI_0331); mannose PTS system EIID component: SCI_0073, manN (SCI_0330).

This pathway is Fructose and mannose metabolism - Streptococcus constellatus subsp. pharyngis C1050.
KEGG pathway scg00051
Class: Metabolism > Carbohydrate metabolism
